AGORA2 Bacillus amyloliquefaciens XH7: Tryptophan metabolism
Organism: Bacillus amyloliquefaciens XH7
9 reactions and 10 genes.

1. Acetyl Coenzyme A C-Acetyltransferase (ACACT1r), EC 2.3.1.9
   2 Acetyl-CoA <=> Acetoacetyl-CoA + Coenzyme A  (cytosol)
   Genes: BAXH7_RS11950 or (BAXH7_RS16050 or BAXH7_RS04925) or (BAXH7_RS04925 or BAXH7_RS16050)

2. anthranilate synthase (ANS), EC 4.1.3.27
   chorismate + L-glutamine => anthranilate + L-glutamate + proton + Pyruvate  (cytosol)
   Genes: BAXH7_RS00420 and BAXH7_RS05635

3. anthranilate phosphoribosyltransferase (ANPRT), EC 2.4.2.18
   anthranilate + 5-Phospho-alpha-D-ribose 1-diphosphate => Diphosphate + N-(5-Phospho-D-ribosyl)anthranilate  (cytosol)
   Genes: BAXH7_RS05640

4. phosphoribosylanthranilate isomerase (PRAI), EC 5.3.1.24
   N-(5-Phospho-D-ribosyl)anthranilate <=> 1-(2-Carboxyphenylamino)-1-deoxy-D-ribulose 5-phosphate  (cytosol)
   Genes: BAXH7_RS05650

5. indole-3-glycerol-phosphate synthase (IGPS), EC 4.1.1.48
   1-(2-Carboxyphenylamino)-1-deoxy-D-ribulose 5-phosphate + proton => C-(3-Indolyl)-glycerol 3-phosphate + Carbon dioxide + Water  (cytosol)
   Genes: BAXH7_RS05645

6. tryptophan synthase (indoleglycerol phosphate) (TRPS1), EC 4.2.1.20
   C-(3-Indolyl)-glycerol 3-phosphate + L-serine => Glyceraldehyde 3-phosphate + Water + L-tryptophan  (cytosol)
   Genes: BAXH7_RS05655 and BAXH7_RS05660

7. (1S,2R)-1-C-(indol-3-yl)glycerol 3-phosphate (TRPS3r), EC 4.2.1.20
   C-(3-Indolyl)-glycerol 3-phosphate <=> Glyceraldehyde 3-phosphate + Indole  (cytosol)
   Genes: BAXH7_RS05655 and BAXH7_RS05660

8. tryptophan synthase (indole) (TRPS2), EC 4.2.1.122, 4.2.1.20
   Indole + L-serine => Water + L-tryptophan  (cytosol)
   Genes: BAXH7_RS05660 and BAXH7_RS05655

9. anthranilate synthase 2 (ANS2), EC 4.1.3.27
   chorismate + Ammonium => anthranilate + Water + proton + Pyruvate  (cytosol)
   Genes: BAXH7_RS05635 and BAXH7_RS00420

Genes: BAXH7_RS11950, BAXH7_RS16050, BAXH7_RS04925, BAXH7_RS05640, BAXH7_RS00420, BAXH7_RS05635, BAXH7_RS05645, BAXH7_RS05650, BAXH7_RS05655, BAXH7_RS05660